Vitamin A metabolism in Vibrio parahaemolyticus AN 5034
Subsystem of AGORA2 Vibrio parahaemolyticus AN 5034, a genome-scale metabolic model of Vibrio parahaemolyticus AN 5034, version 2.01. It holds 4 reactions and 11 genes.

1. Retinol Dehydrogenase (All-Trans), EC 1.1.1.1, 1.1.1.105
   Nicotinamide adenine dinucleotide + All-trans-Retinol ⇌ proton + Nicotinamide adenine dinucleotide - reduced + All-trans-Retinal  (cytosol)
   Genes: VIPARAN5034_RS13650 or WP_005479913.1 or VIPARAN5034_RS05915 or WP_005454895.1 or WP_005482586.1 or WP_005477400.1 or WP_005483569.1 or VIPARAN5034_RS11875

2. Retinol Isomerase (11-Cis), EC 5.2.1.7
   All-trans-Retinol ⇌ 11-cis-retinol  (cytosol)
   Genes: WP_005466271.1

3. Long-Chain-Alcohol O-Fatty-Acyltransferase, EC 2.3.1.75, 2.3.1.76, 2.3.1.135
   Palmitoyl-CoA (n-C16:0CoA) + 11-cis-retinol ⇌ 11-Cis-Retinyl-Palmitate + Coenzyme A  (cytosol)
   Genes: WP_005461502.1 or VIPARAN5034_RS16715

4. Acyl-CoA:retinol O-acyltransferase
   Acyl coenzyme A + All-trans-Retinol ⇌ Retinyl Ester + Coenzyme A + proton  (cytosol)
   Genes: WP_005461502.1 or VIPARAN5034_RS16715